Organism: Escherichia coli APEC O1
Category: Metabolite Pathway / Metabolic
Propagated by homology from SMP0000993

## Summary
The pathway starts with a 3-phosphoglyceric acid interacting with an NAD driven D-3-phosphoglycerate dehydrogenase / α-ketoglutarate reductase resulting in an NADH, a hydrogen ion and a phosphohydroxypyruvic acid. This compound then interacts with an L-glutamic acid through a 3-phosphoserine aminotransferase / phosphohydroxythreonine aminotransferase resulting in a oxoglutaric acid and a DL-D-phosphoserine. The latter compound then interacts with a water molecule through a phosphoserine phosphatase resulting in a phosphate and an L-serine. The L-serine interacts with an acetyl-coa through a serine acetyltransferase resulting in a release of a Coenzyme A and a O-Acetylserine. The O-acetylserine then interacts with a hydrogen sulfide through a O-acetylserine sulfhydrylase A resulting in an acetic acid, a hydrogen ion and an L-cysteine

## References
PMID 3017965, PMID 9278503, PMID 16738553, PMID 3518706, PMID 8706854, PMID 8905232, PMID 2997734, PMID 7610040, PMID 3309158, PMID 2108679, PMID 8041620, PMID 2188958, PMID 9205837, PMID 3062311, PMID 3290198, PMID 9097039

Pathway: Secondary Metabolites: Cysteine Biosynthesis from Serine (SMP0464682)